Pathway: Sulfur cycle - Chlamydia trachomatis RC-F(s)/852
KEGG pathway cthf01320
Organism: Chlamydia trachomatis RC-F(s)/852 (Prokaryotes > Bacteria > Chlamydiota > Chlamydia)
Derived from the reference map by orthology, which does not show that the pathway is active here.
Class: Pathway map

Reactions
* Sulfite => Hydrogen sulfide. Hydrogen sulfide + 3 NADP+ + 3 H2O <=> Sulfite + 3 NADPH + 3 H+ (R00858, EC 1.8.1.2). Catalysed by sulfite reductase (NADPH) flavoprotein alpha-component: CTRC852_02320.
